Organism: Rattus norvegicus
Category: Metabolic

Summary:
A triglyceride (TG, triacylglycerol, TAG, or triacylglyceride) is an ester derived from glycerol and three fatty acids. Triglycerides are the main constituents of body fat in humans and other animals, as well as vegetable fat. They are also present in the blood to enable the bidirectional transference of adipose fat and blood glucose from the liver, and are a major component of human skin oils (Wikipedia). De novo biosynthesis of triglycerides is also known as the phosphatidic acid pathway, and it is mainly associated with the liver and adipose tissue. All membrane-localized enzymes are coloured dark green in the image. First, dihydroxyacetone phosphate (or glycerone phosphate) from glycolysis is used by the cytosolic enzyme glycerol-3-phosphate dehydrogenase [NAD(+)] to synthesize sn-glycerol 3-phosphate. Second, the mitochondrial outer membrane enzyme glycerol-3-phosphate acyltransferase esterifies an acyl-group to the sn-1 position of sn-glycerol 3-phosphate to form 1-acyl-sn-glycerol 3-phosphate (lysophosphatidic acid or LPA). The next three steps are localized to the endoplasmic reticulum membrane. The enzyme 1-acyl-sn-glycerol-3-phosphate acyltransferase converts LPA into phosphatidic acid (1,2-diacyl-sn-glycerol 3-phosphate) by esterifying an acyl-group to the sn-2 position of the glycerol backbone. Next, magnesium-dependent phosphatidate phosphatase catalyzes the conversion of phosphatidic acid into diacylglycerol. Last, the enzyme diacylglycerol O-acyltransferase synthesizes triacylglycerol from diacylglycerol and a fatty acyl-CoA.

Reactions:
1. NADH + Dihydroxyacetone phosphate + Hydrogen Ion => NAD + Glycerol 3-phosphate; enzyme: Glycerol-3-phosphate dehydrogenase [NAD(+)], cytoplasmic (Gpd1l)
2. Nonadecanoyl-CoA + Glycerol 3-phosphate => Coenzyme A + LPA(19:0/0:0); enzyme: Glycerol-3-phosphate acyltransferase 2, mitochondrial (Gpat2)
3. Transport: LPA(19:0/0:0) [Mitochondrial Outer Membrane] => LPA(19:0/0:0) [Endoplasmic Reticulum Membrane]
4. Isoheneicosanoyl-CoA + LPA(19:0/0:0) => Coenzyme A + PA(19:0/i-21:0); enzyme: 1-acylglycerol-3-phosphate O-acyltransferase 1
5. Water + PA(19:0/i-21:0) => DG(19:0/i-21:0/0:0) + Phosphate; enzyme: Lipin 2
6. Isohexadecanoyl-CoA + DG(19:0/i-21:0/0:0) => Coenzyme A + TG(19:0/i-21:0/i-16:0); enzyme: Diacylglycerol O-acyltransferase (Dgat1)

Linked pathways:
Glycolysis via Dihydroxyacetone phosphate

Proteins:
Glycerol-3-phosphate dehydrogenase [NAD(+)] (Gpd1l, D3ZAP9); Glycerol-3-phosphate acyltransferase 2, mitochondrial (Gpat2, D3ZI76); 1-acylglycerol-3-phosphate O-acyltransferase 1; Lipin 2; Diacylglycerol O-acyltransferase 1 (Dgat1, Q9ERM3)

Metabolites:
Coenzyme A; DG(19:0/i-21:0/0:0); Dihydroxyacetone phosphate; Glycerol 3-phosphate; Hydrogen Ion; Isoheneicosanoyl-CoA; Isohexadecanoyl-CoA; LPA(19:0/0:0); NAD; NADH; Nonadecanoyl-CoA; PA(19:0/i-21:0); Phosphate; TG(19:0/i-21:0/i-16:0); Water

Pathway: De Novo Triacylglycerol Biosynthesis TG(19:0/i-21:0/i-16:0) (SMP0105332, PW106373)